BiGGr 562_16372: genome-scale metabolic model of Escherichia coli (genome 562.16372)
A strain model in the BiGGr repository.

The model has 2733 reactions, 1935 metabolites and 1486 genes. Metabolites by compartment: cytosol 1126, periplasm 467, extracellular space 342.
The model file names no subsystems; reactions are grouped by the subsystem or pathway that their identifiers have in BiGG, VMH, KEGG or MetaCyc, so a group may be only a fragment of its pathway.

Subsystems (reactions, genes):
- Reactions with no subsystem: 580, 250
- Exchange and demand reactions: 337, 0
- Transport, Inner Membrane: 301, 267
- Transport, Outer Membrane Porin: 268, 9
- Alternate Carbon Metabolism: 208, 197
- Cofactor and Prosthetic Group Biosynthesis: 145, 131
- Transport: 132, 106
- Nucleotide Salvage Pathway: 128, 82
- Inorganic Ion Transport and Metabolism: 68, 67
- Cell Envelope Biosynthesis: 54, 40
- Oxidative Phosphorylation: 49, 94
- Glycerophospholipid metabolism: 39, 11
- Transport, Outer Membrane: 39, 21
- Arginine and proline metabolism: 38, 39
- Membrane Lipid Metabolism: 29, 10
- Purine and Pyrimidine Biosynthesis: 26, 21
- Tyrosine, Tryptophan, and Phenylalanine Metabolism: 24, 24
- Lipopolysaccharide Biosynthesis / Recycling: 22, 23
- Threonine and Lysine Metabolism: 19, 25
- Glycolysis / Gluconeogenesis: 18, 32
- Glycine and Serine Metabolism: 18, 20
- Valine, leucine, and isoleucine metabolism: 16, 16
- Nitrogen metabolism: 14, 12
- Methionine Metabolism: 14, 9
- Citric Acid Cycle: 12, 21
- Cysteine Metabolism: 12, 20
- Pentose phosphate pathway: 12, 14
- Nucleotide Metabolism: 9, 9
- Pyruvate metabolism: 9, 34
- Methylglyoxal Metabolism: 9, 10
- Alanine and Aspartate Metabolism: 8, 12
- Histidine metabolism: 8, 9
- Metabolite Repair: 8, 2
- Anaplerotic Reactions: 7, 10
- Folate Metabolism: 7, 8
- Cofactor and Prosthetic Group Metabolism: 5, 7
- Glyoxylate Metabolism: 5, 4
- Murein Recycling: 5, 5
- Glutamate metabolism: 4, 6
- Purine metabolism: 3, 2
- Amino Acid Metabolism: 2, 2
- Carbohydrates and related molecules: 2, 4
- Alternate Carbon: 2, 1
- Inorganic polyphosphates metabolism: 1, 3
- Vitamins & Cofactor Biosynthesis: 1, 1
- Nicotinate and nicotinamide metabolism: 1, 2
- Cell Wall/Membrane/Envelope Metabolism: 1, 1
- Folate biosynthesis: 1, 1
- Nucleotides and nucleic acids: 1, 0
- Carbohydrate Metabolism: 1, 1
- Pyrimidine metabolism: 1, 2
- Glycine, serine and threonine metabolism: 1, 1
- Alternate Carbon and Nitrogen source, Amines and Polyamines Metabolism: 1, 1
- Galactose metabolism: 1, 1
- Amino acids and related molecules: 1, 1
- ROS Detoxification: 1, 2
- Other Amino Acid Metabolism: 1, 1
- Biomass and maintenance functions: 1, 0
- Glutathione metabolism: 1, 1
- Vitamin B6 metabolism: 1, 1
- Benzoate degradation: 1, 1

Biomass reaction Biomass reaction: 0.000223 (6R)-10-formyltetrahydrofolate(2-) [cytosol] + 2.6e-05 di-mu-sulfido-diiron(2+) [cytosol] + 0.000223 3-(all-trans-octaprenyl)benzene-1,2-diol [cytosol] + 0.00026 tetra-mu3-sulfido-tetrairon(2+) [cytosol] + 0.513689 L-alanine [cytosol] + 0.000223 (S)-S-adenosyl-L-methionine [cytosol] + 0.295792 L-argininium(1+) [cytosol] + 0.241055 L-asparagine [cytosol] + 0.241055 L-aspartate(1-) [cytosol] + 75.5522 ATP(4-) [cytosol] + 2e-06 biotinate [cytosol] + 0.005205 calcium(2+) [cytosol] + 0.005205 chloride [cytosol] + 0.000576 coenzyme A(4-) [cytosol] + 2.5e-05 cobalt(2+) [cytosol] + 0.133508 CTP(4-) [cytosol] + 0.000709 copper(2+) [cytosol] + 0.09158 L-cysteine zwitterion [cytosol] + 0.026166 dATP(4-) [cytosol] + 0.027017 dCTP(4-) [cytosol] + 0.027017 dGTP(4-) [cytosol] + 0.026166 dTTP(4-) [cytosol] + 0.000223 Flavin adenine dinucleotide oxidized [cytosol] + 0.006715 iron(2+) [cytosol] + 0.007808 iron(3+) [cytosol] + 0.26316 L-glutamine [cytosol] + 0.26316 L-glutamate(1-) [cytosol] + 0.612638 glycine [cytosol] + 0.215096 GTP(4-) [cytosol] + 70.0288 water [cytosol] + 0.094738 L-histidine zwitterion [cytosol] + 0.290529 L-isoleucine zwitterion [cytosol] + 0.195193 potassium(1+) [cytosol] + 0.019456 (KDO)2-lipid IVA(6-) [extracellular space] + 0.450531 L-leucine zwitterion [cytosol] + 0.343161 L-lysinium(1+) [cytosol] + 0.153686 L-methionine [cytosol] + 0.008675 magnesium(2+) [cytosol] + 0.000223 (6R)-5,10-methylenetetrahydrofolate(2-) [cytosol] + 0.000691 manganese(2+) [cytosol] + 7e-06 molybdate [cytosol] + 0.013894 Two disacharide linked murein units, pentapeptide crosslinked tetrapeptide (A2pm->D-ala) (middle of chain) [periplasm] + 0.001831 NAD(1-) [cytosol] + 0.000447 NADP(3-) [cytosol] + 0.013013 ammonium [cytosol] + 0.000323 nickel(2+) [cytosol] + 0.063814 1,2-dihexadecanoyl-sn-glycero-3-phosphoethanolamine zwitterion [periplasm] + 0.075214 Phosphatidylethanolamine (dihexadec-9enoyl, n-C16:1) [periplasm] + 0.185265 L-phenylalanine zwitterion [cytosol] + 0.000223 ferroheme b(2-) [cytosol] + 0.221055 L-proline [cytosol] + 0.000223 pyridoxal 5'-phosphate(2-) [cytosol] + 0.000223 riboflavin [cytosol] + 0.215792 L-serine [cytosol] + 0.000223 siroheme(8-) [cytosol] + 0.004338 sulfate [cytosol] + 9.8e-05 succinyl-CoA(5-) [cytosol] + 0.000223 (6S)-5,6,7,8-tetrahydrofolate(2-) [cytosol] + 0.000223 thiamine(1+) diphosphate(3-) [cytosol] + 0.253687 L-threonine zwitterion [cytosol] + 0.056843 L-tryptophan zwitterion [cytosol] + 0.137896 L-tyrosine [cytosol] + 5.5e-05 ditrans,polycis-undecaprenyl diphosphate(3-) [cytosol] + 0.144104 UTP(4-) [cytosol] + 0.423162 L-valine zwitterion [cytosol] + 0.000341 zinc(2+) [cytosol] => 75.3772 ADP(3-) [cytosol] + 75.3772 hydron [cytosol] + 75.3732 hydrogenphosphate [cytosol] + 0.773903 diphosphate(3-) [cytosol]

Biomass reaction Biomass reaction: 0.000223 (6R)-10-formyltetrahydrofolate(2-) [cytosol] + 0.000223 2-demethylmenaquinol-8 [cytosol] + 2.5e-05 di-mu-sulfido-diiron(2+) [cytosol] + 0.000248 tetra-mu3-sulfido-tetrairon(2+) [cytosol] + 0.000223 5-Methyltetrahydrofolate [cytosol] + 0.000279 acetyl-CoA(4-) [cytosol] + 0.000223 cobamamide [cytosol] + 0.499149 L-alanine [cytosol] + 0.000223 (S)-S-adenosyl-L-methionine [cytosol] + 0.28742 L-argininium(1+) [cytosol] + 0.234232 L-asparagine [cytosol] + 0.234232 L-aspartate(1-) [cytosol] + 75.5522 ATP(4-) [cytosol] + 2e-06 biotinate [cytosol] + 0.004952 calcium(2+) [cytosol] + 0.000223 chorismate(2-) [cytosol] + 0.004952 chloride [cytosol] + 0.002944 Cardiolipin (tetrahexadecanoyl, n-C16:0) [periplasm] + 0.00229 Cardiolipin (tetrahexadec-9-enoyl, n-C16:1) [periplasm] + 0.00118 Cardiolipin (tetraoctadec-11-enoyl, n-C18:1) [periplasm] + 0.000168 coenzyme A(4-) [cytosol] + 2.4e-05 cobalt(2+) [cytosol] + 0.008151 Core oligosaccharide lipid A [extracellular space] + 0.129799 CTP(4-) [cytosol] + 0.000674 copper(2+) [cytosol] + 0.088988 L-cysteine zwitterion [cytosol] + 0.024805 dATP(4-) [cytosol] + 0.025612 dCTP(4-) [cytosol] + 0.025612 dGTP(4-) [cytosol] + 0.024805 dTTP(4-) [cytosol] + 0.000223 enterobactin [cytosol] + 0.000223 Flavin adenine dinucleotide oxidized [cytosol] + 0.006388 iron(2+) [cytosol] + 0.007428 iron(3+) [cytosol] + 0.255712 L-glutamine [cytosol] + 0.255712 L-glutamate(1-) [cytosol] + 0.595297 glycine [cytosol] + 0.154187 Glycogen [cytosol] + 0.000223 glutathionate(1-) [cytosol] + 0.209121 GTP(4-) [cytosol] + 70.0288 water [cytosol] + 0.000223 ferroheme o(2-) [cytosol] + 0.092056 L-histidine zwitterion [cytosol] + 0.282306 L-isoleucine zwitterion [cytosol] + 0.18569 potassium(1+) [cytosol] + 0.437778 L-leucine zwitterion [cytosol] + 3e-06 Lipoate (protein bound) [cytosol] + 0.333448 L-lysinium(1+) [cytosol] + 3.1e-05 malonyl-CoA(5-) [cytosol] + 0.149336 L-methionine [cytosol] + 0.008253 magnesium(2+) [cytosol] + 0.000223 (6R)-5,10-methylenetetrahydrofolate(2-) [cytosol] + 0.000658 manganese(2+) [cytosol] + 7e-06 molybdate [cytosol] + 7e-06 Molybdopterin cytosine dinucleotide [cytosol] + 7e-06 Molybdopterin guanine dinucleotide [cytosol] + 0.000223 menaquinol-8 [cytosol] + 0.001345 Two linked disacharide tripeptide murein units (uncrosslinked, middle of chain) [periplasm] + 0.000605 Two disacharide linked murein units, tripeptide crosslinked tetrapeptide (A2pm->D-ala) (middle of chain) [periplasm] + 0.005381 Two linked disacharide tetrapeptide murein units (uncrosslinked, middle of chain) [periplasm] + 0.005448 Two disacharide linked murein units, tetrapeptide corsslinked tetrapeptide (A2pm->D-ala) (middle of chain) [periplasm] + 0.000673 Three disacharide linked murein units (tetrapeptide crosslinked tetrapeptide (A2pm->D-ala) & tetrapeptide corsslinked tetrapeptide (A2pm->D-ala)) (middle of chain) [periplasm] + 0.001787 NAD(1-) [cytosol] + 4.5e-05 NADH(2-) [cytosol] + 0.000112 NADP(3-) [cytosol] + 0.000335 NADPH(4-) [cytosol] + 0.012379 ammonium [cytosol] + 0.000307 nickel(2+) [cytosol] + 0.044164 1,2-dihexadecanoyl-sn-glycero-3-phosphoethanolamine zwitterion [periplasm] + 0.03435 Phosphatidylethanolamine (dihexadec-9enoyl, n-C16:1) [periplasm] + 0.017704 Phosphatidylethanolamine (dioctadec-11-enoyl, n-C18:1) [periplasm] + 0.010599 Phosphatidylglycerol (dihexadecanoyl, n-C16:0) [periplasm] + 0.008244 Phosphatidylglycerol (dihexadec-9-enoyl, n-C16:1) [periplasm] + 0.004249 Phosphatidylglycerol (dioctadec-11-enoyl, n-C18:1) [periplasm] + 0.180021 L-phenylalanine zwitterion [cytosol] + 0.000223 ferroheme b(2-) [cytosol] + 0.214798 L-proline [cytosol] + 0.03327 1,4-butanediammonium [cytosol] + 0.000223 pyridoxal 5'-phosphate(2-) [cytosol] + 0.000223 ubiquinol-8 [cytosol] + 0.000223 riboflavin [cytosol] + 0.209684 L-serine [cytosol] + 0.000223 siroheme(8-) [cytosol] + 0.004126 sulfate [cytosol] + 0.006744 spermidine(3+) [cytosol] + 9.8e-05 succinyl-CoA(5-) [cytosol] + 0.000223 (6S)-5,6,7,8-tetrahydrofolate(2-) [cytosol] + 0.000223 thiamine(1+) diphosphate(3-) [cytosol] + 0.246506 L-threonine zwitterion [cytosol] + 0.055234 L-tryptophan zwitterion [cytosol] + 0.133993 L-tyrosine [cytosol] + 5.5e-05 ditrans,polycis-undecaprenyl diphosphate(3-) [cytosol] + 0.140101 UTP(4-) [cytosol] + 0.411184 L-valine zwitterion [cytosol] + 0.000324 zinc(2+) [cytosol] => 75.3772 ADP(3-) [cytosol] + 75.3772 hydron [cytosol] + 75.3732 hydrogenphosphate [cytosol] + 0.749831 diphosphate(3-) [cytosol]